Path2Models BMID000000140443: D-Glutamine and D-glutamate metabolism
Organism: Streptococcus pneumoniae serotype 4 (strain ATCC BAA-334 / TIGR4)
6 reactions and 12 genes.
The model assigns no subsystems; reactions are grouped by the KEGG pathway of their KEGG reaction, so a group may be only a fragment of its pathway. Arrows are two-way because the pipeline did not curate directions.

1. UDP-N-acetylmuramoyl-L-alanine:D-glutamate ligase(ADP-forming) (MNXR5205_i), EC 6.3.2.9
   H(+) + ADP + phosphate + UDP-N-acetylmuramoyl-L-alanyl-D-glutamate(4-) <=> UDP-N-acetylmuramoyl-L-alaninate(3-) + ATP + D-glutamate  (intracellular)
   Genes: SP_0688 or MetaCyc_GHGN_689_MONOMER

2. glutamate racemase (MNXR31606_i), EC 5.1.1.3
   L-glutamate <=> D-glutamate  (intracellular)
   Genes: SP_1881 or MetaCyc_GHGN_1889_MONOMER

3. UDP-N-acetylmuramate:L-alanine ligase (ADP-forming) (MNXR55986_i), EC 6.3.2.8
   H(+) + UDP-N-acetylmuramoyl-L-alaninate(3-) + ADP + phosphate <=> ATP + L-alanine zwitterion + UDP-N-acetyl-alpha-D-muramate  (intracellular)
   Genes: SP_1521 or MetaCyc_GHGN_1527_MONOMER

4. L-Glutamine amidohydrolase (MNXR32746_i), EC 1.4.1.13, 1.4.7.1, 3.5.1.2, 3.5.1.38, 4.3.3.6, 6.3.5.4, 6.3.5.5
   H2O + L-glutamine zwitterion <=> NH4(+) + L-glutamate  (intracellular)
   Genes: SP_0502 or MetaCyc_GHGN_1474_MONOMER or MetaCyc_GHGN_1280_MONOMER or MetaCyc_GHGN_1281_MONOMER

5. L-Glutamate:NADP+ oxidoreductase (deaminating) (MNXR33333_i), EC 1.4.1.13, 1.4.1.2, 1.4.1.3, 1.4.1.4
   H2O + NADP(+) + L-glutamate <=> H(+) + NH4(+) + 2-oxoglutarate + NADPH  (intracellular)
   Genes: SP_1306 or MetaCyc_GHGN_1312_MONOMER

6. L-glutamate:NAD+ oxidoreductase (deaminating) (MNXR32818_i), EC 1.4.1.2, 1.4.1.3, 1.4.1.4
   H2O + NAD(+) + L-glutamate <=> H(+) + NADH(2-) + NH4(+) + 2-oxoglutarate  (intracellular)
   Genes: SP_1306